Pathway: Fatty acid metabolism - Gloeocapsa sp. PCC 7428
KEGG pathway glp01212
Organism: Gloeocapsa sp. PCC 7428 (Prokaryotes > Bacteria > Cyanobacteriota > Gloeocapsa)
Derived from the reference map by orthology, which does not show that the pathway is active here.
Class: Pathway map

Fatty acid biosynthesis, elongation (module M00083, complete in this genome)
(1) Acetyl-[acyl-carrier protein] + Malonyl-[acyl-carrier protein] => Acetoacetyl-[acp]. Acetyl-[acyl-carrier protein] + Malonyl-[acyl-carrier protein] <=> Acetoacetyl-[acp] + CO2 + Acyl-carrier protein (R04355, EC 2.3.1.179). Catalysed by 3-oxoacyl-[acyl-carrier-protein] synthase II: Glo7428_1372, Glo7428_2232.
(2) Acetoacetyl-[acp] => (3R)-3-Hydroxybutanoyl-[acyl-carrier protein]. (3R)-3-Hydroxybutanoyl-[acyl-carrier protein] + NADP+ <=> Acetoacetyl-[acp] + NADPH + H+ (R04533, EC 1.1.1.100). Catalysed by 3-oxoacyl-[acyl-carrier protein] reductase: Glo7428_0237, Glo7428_3755, Glo7428_3949.
(3) (3R)-3-Hydroxybutanoyl-[acyl-carrier protein] => But-2-enoyl-[acyl-carrier protein]. (3R)-3-Hydroxybutanoyl-[acyl-carrier protein] <=> But-2-enoyl-[acyl-carrier protein] + H2O (R04428, EC 4.2.1.59). Catalysed by 3-hydroxyacyl-[acyl-carrier-protein] dehydratase: Glo7428_2552.
(4) But-2-enoyl-[acyl-carrier protein] => Butyryl-[acp]. Butyryl-[acp] + NAD+ <=> But-2-enoyl-[acyl-carrier protein] + NADH + H+ (R04429, EC 1.3.1.9). Catalysed by enoyl-[acyl-carrier protein] reductase I: Glo7428_2211. Alternatively: Butyryl-[acp] + NADP+ <=> But-2-enoyl-[acyl-carrier protein] + NADPH + H+ (R04430, EC 1.3.1.10). Catalysed by enoyl-[acyl-carrier protein] reductase I: Glo7428_2211.
(5) Butyryl-[acp] + Malonyl-[acyl-carrier protein] => 3-Oxohexanoyl-[acp]. Butyryl-[acp] + Malonyl-[acyl-carrier protein] <=> 3-Oxohexanoyl-[acp] + CO2 + Acyl-carrier protein (R04952, EC 2.3.1.179). Catalysed by 3-oxoacyl-[acyl-carrier-protein] synthase II: Glo7428_1372, Glo7428_2232.
(6) 3-Oxohexanoyl-[acp] => (3R)-3-Hydroxyhexanoyl-[acyl-carrier protein]. (3R)-3-Hydroxyhexanoyl-[acyl-carrier protein] + NADP+ <=> 3-Oxohexanoyl-[acp] + NADPH + H+ (R04953, EC 1.1.1.100). Catalysed by 3-oxoacyl-[acyl-carrier protein] reductase: Glo7428_0237, Glo7428_3755, Glo7428_3949.
(7) (3R)-3-Hydroxyhexanoyl-[acyl-carrier protein] => trans-Hex-2-enoyl-[acp]. (3R)-3-Hydroxyhexanoyl-[acyl-carrier protein] <=> trans-Hex-2-enoyl-[acp] + H2O (R04954, EC 4.2.1.59). Catalysed by 3-hydroxyacyl-[acyl-carrier-protein] dehydratase: Glo7428_2552.
(8) trans-Hex-2-enoyl-[acp] => Hexanoyl-[acp]. Hexanoyl-[acp] + NAD+ <=> trans-Hex-2-enoyl-[acp] + NADH + H+ (R04955, EC 1.3.1.9). Catalysed by enoyl-[acyl-carrier protein] reductase I: Glo7428_2211. Alternatively: Hexanoyl-[acp] + NADP+ <=> trans-Hex-2-enoyl-[acp] + NADPH + H+ (R04956, EC 1.3.1.10). Catalysed by enoyl-[acyl-carrier protein] reductase I: Glo7428_2211.
(9) Hexanoyl-[acp] + Malonyl-[acyl-carrier protein] => 3-Oxooctanoyl-[acp]. Hexanoyl-[acp] + Malonyl-[acyl-carrier protein] <=> 3-Oxooctanoyl-[acp] + CO2 + Acyl-carrier protein (R04957, EC 2.3.1.179). Catalysed by 3-oxoacyl-[acyl-carrier-protein] synthase II: Glo7428_1372, Glo7428_2232.
(10) 3-Oxooctanoyl-[acp] => (3R)-3-Hydroxyoctanoyl-[acyl-carrier protein]. (3R)-3-Hydroxyoctanoyl-[acyl-carrier protein] + NADP+ <=> 3-Oxooctanoyl-[acp] + NADPH + H+ (R04536, EC 1.1.1.100). Catalysed by 3-oxoacyl-[acyl-carrier protein] reductase: Glo7428_0237, Glo7428_3755, Glo7428_3949.
(11) (3R)-3-Hydroxyoctanoyl-[acyl-carrier protein] => trans-Oct-2-enoyl-[acp]. (3R)-3-Hydroxyoctanoyl-[acyl-carrier protein] <=> trans-Oct-2-enoyl-[acp] + H2O (R04537, EC 4.2.1.59). Catalysed by 3-hydroxyacyl-[acyl-carrier-protein] dehydratase: Glo7428_2552.
(12) trans-Oct-2-enoyl-[acp] => Octanoyl-[acp]. Octanoyl-[acp] + NAD+ <=> trans-Oct-2-enoyl-[acp] + NADH + H+ (R04958, EC 1.3.1.9). Catalysed by enoyl-[acyl-carrier protein] reductase I: Glo7428_2211. Alternatively: Octanoyl-[acp] + NADP+ <=> trans-Oct-2-enoyl-[acp] + NADPH + H+ (R04959, EC 1.3.1.10). Catalysed by enoyl-[acyl-carrier protein] reductase I: Glo7428_2211.
(13) Octanoyl-[acp] + Malonyl-[acyl-carrier protein] => 3-Oxodecanoyl-[acp]. Octanoyl-[acp] + Malonyl-[acyl-carrier protein] <=> 3-Oxodecanoyl-[acp] + CO2 + Acyl-carrier protein (R04960, EC 2.3.1.179). Catalysed by 3-oxoacyl-[acyl-carrier-protein] synthase II: Glo7428_1372, Glo7428_2232.
(14) 3-Oxodecanoyl-[acp] => (3R)-3-Hydroxydecanoyl-[acyl-carrier protein]. (3R)-3-Hydroxydecanoyl-[acyl-carrier protein] + NADP+ <=> 3-Oxodecanoyl-[acp] + NADPH (R04534, EC 1.1.1.100). Catalysed by 3-oxoacyl-[acyl-carrier protein] reductase: Glo7428_0237, Glo7428_3755, Glo7428_3949.
(15) (3R)-3-Hydroxydecanoyl-[acyl-carrier protein] => trans-Dec-2-enoyl-[acp]. (3R)-3-Hydroxydecanoyl-[acyl-carrier protein] <=> trans-Dec-2-enoyl-[acp] + H2O (R04535, EC 4.2.1.59). Catalysed by 3-hydroxyacyl-[acyl-carrier-protein] dehydratase: Glo7428_2552.
(16) trans-Dec-2-enoyl-[acp] => Decanoyl-[acp]. Decanoyl-[acp] + NAD+ <=> trans-Dec-2-enoyl-[acp] + NADH + H+ (R04961, EC 1.3.1.9). Catalysed by enoyl-[acyl-carrier protein] reductase I: Glo7428_2211. Alternatively: Decanoyl-[acp] + NADP+ <=> trans-Dec-2-enoyl-[acp] + NADPH + H+ (R04962, EC 1.3.1.10). Catalysed by enoyl-[acyl-carrier protein] reductase I: Glo7428_2211.
(17) Decanoyl-[acp] + Malonyl-[acyl-carrier protein] => 3-Oxododecanoyl-[acp]. Decanoyl-[acp] + Malonyl-[acyl-carrier protein] <=> 3-Oxododecanoyl-[acp] + CO2 + Acyl-carrier protein (R04963, EC 2.3.1.179). Catalysed by 3-oxoacyl-[acyl-carrier-protein] synthase II: Glo7428_1372, Glo7428_2232.
(18) 3-Oxododecanoyl-[acp] => (3R)-3-Hydroxydodecanoyl-[acyl-carrier protein]. (3R)-3-Hydroxydodecanoyl-[acyl-carrier protein] + NADP+ <=> 3-Oxododecanoyl-[acp] + NADPH + H+ (R04964, EC 1.1.1.100). Catalysed by 3-oxoacyl-[acyl-carrier protein] reductase: Glo7428_0237, Glo7428_3755, Glo7428_3949.
(19) (3R)-3-Hydroxydodecanoyl-[acyl-carrier protein] => trans-Dodec-2-enoyl-[acp]. (3R)-3-Hydroxydodecanoyl-[acyl-carrier protein] <=> trans-Dodec-2-enoyl-[acp] + H2O (R04965, EC 4.2.1.59). Catalysed by 3-hydroxyacyl-[acyl-carrier-protein] dehydratase: Glo7428_2552.
(20) trans-Dodec-2-enoyl-[acp] => Dodecanoyl-[acyl-carrier protein]. Dodecanoyl-[acyl-carrier protein] + NAD+ <=> trans-Dodec-2-enoyl-[acp] + NADH + H+ (R04724, EC 1.3.1.9). Catalysed by enoyl-[acyl-carrier protein] reductase I: Glo7428_2211. Alternatively: Dodecanoyl-[acyl-carrier protein] + NADP+ <=> trans-Dodec-2-enoyl-[acp] + NADPH + H+ (R04725, EC 1.3.1.10). Catalysed by enoyl-[acyl-carrier protein] reductase I: Glo7428_2211.
(21) Dodecanoyl-[acyl-carrier protein] + Malonyl-[acyl-carrier protein] => 3-Oxotetradecanoyl-[acp]. Dodecanoyl-[acyl-carrier protein] + Malonyl-[acyl-carrier protein] <=> 3-Oxotetradecanoyl-[acp] + CO2 + Acyl-carrier protein (R04726, EC 2.3.1.179). Catalysed by 3-oxoacyl-[acyl-carrier-protein] synthase II: Glo7428_1372, Glo7428_2232.
(22) 3-Oxotetradecanoyl-[acp] => (3R)-3-Hydroxytetradecanoyl-[acyl-carrier protein]. (3R)-3-Hydroxytetradecanoyl-[acyl-carrier protein] + NADP+ <=> 3-Oxotetradecanoyl-[acp] + NADPH + H+ (R04566, EC 1.1.1.100). Catalysed by 3-oxoacyl-[acyl-carrier protein] reductase: Glo7428_0237, Glo7428_3755, Glo7428_3949.
(23) (3R)-3-Hydroxytetradecanoyl-[acyl-carrier protein] => trans-Tetradec-2-enoyl-[acp]. (3R)-3-Hydroxytetradecanoyl-[acyl-carrier protein] <=> trans-Tetradec-2-enoyl-[acp] + H2O (R04568, EC 4.2.1.59). Catalysed by 3-hydroxyacyl-[acyl-carrier-protein] dehydratase: Glo7428_2552.
(24) trans-Tetradec-2-enoyl-[acp] => Tetradecanoyl-[acp]. Tetradecanoyl-[acp] + NAD+ <=> trans-Tetradec-2-enoyl-[acp] + NADH + H+ (R04966, EC 1.3.1.9). Catalysed by enoyl-[acyl-carrier protein] reductase I: Glo7428_2211. Alternatively: Tetradecanoyl-[acp] + NADP+ <=> trans-Tetradec-2-enoyl-[acp] + NADPH + H+ (R04967, EC 1.3.1.10). Catalysed by enoyl-[acyl-carrier protein] reductase I: Glo7428_2211.
(25) Tetradecanoyl-[acp] + Malonyl-[acyl-carrier protein] => 3-Oxohexadecanoyl-[acp]. Tetradecanoyl-[acp] + Malonyl-[acyl-carrier protein] <=> 3-Oxohexadecanoyl-[acp] + CO2 + Acyl-carrier protein (R04968, EC 2.3.1.179). Catalysed by 3-oxoacyl-[acyl-carrier-protein] synthase II: Glo7428_1372, Glo7428_2232.
(26) 3-Oxohexadecanoyl-[acp] => (3R)-3-Hydroxypalmitoyl-[acyl-carrier protein]. (3R)-3-Hydroxypalmitoyl-[acyl-carrier protein] + NADP+ <=> 3-Oxohexadecanoyl-[acp] + NADPH + H+ (R04543, EC 1.1.1.100). Catalysed by 3-oxoacyl-[acyl-carrier protein] reductase: Glo7428_0237, Glo7428_3755, Glo7428_3949.
(27) (3R)-3-Hydroxypalmitoyl-[acyl-carrier protein] => trans-Hexadec-2-enoyl-[acp]. (3R)-3-Hydroxypalmitoyl-[acyl-carrier protein] <=> trans-Hexadec-2-enoyl-[acp] + H2O (R04544, EC 4.2.1.59). Catalysed by 3-hydroxyacyl-[acyl-carrier-protein] dehydratase: Glo7428_2552.
(28) trans-Hexadec-2-enoyl-[acp] => Hexadecanoyl-[acp]. Hexadecanoyl-[acp] + NAD+ <=> trans-Hexadec-2-enoyl-[acp] + NADH + H+ (R04969, EC 1.3.1.9). Catalysed by enoyl-[acyl-carrier protein] reductase I: Glo7428_2211. Alternatively: Hexadecanoyl-[acp] + NADP+ <=> trans-Hexadec-2-enoyl-[acp] + NADPH + H+ (R04970, EC 1.3.1.10). Catalysed by enoyl-[acyl-carrier protein] reductase I: Glo7428_2211.

Fatty acid biosynthesis, initiation (module M00082, complete in this genome)
(1) Acetyl-CoA => Malonyl-CoA. ATP + Acetyl-CoA + HCO3- <=> ADP + Orthophosphate + Malonyl-CoA (R00742, EC 6.4.1.2). Catalysed by acetyl-CoA carboxylase, biotin carboxylase subunit: Glo7428_1859; acetyl-CoA carboxylase carboxyl transferase subunit alpha: Glo7428_0152; acetyl-CoA carboxylase carboxyl transferase subunit beta: Glo7428_2648; acetyl-CoA carboxylase biotin carboxyl carrier protein: Glo7428_0598.
(2) Malonyl-CoA => Malonyl-[acyl-carrier protein]. Malonyl-CoA + Acyl-carrier protein <=> CoA + Malonyl-[acyl-carrier protein] (R01626, EC 2.3.1.39). Catalysed by [acyl-carrier-protein] S-malonyltransferase: Glo7428_3465.
(3) From the substrate of step 1: Acetyl-CoA => Acetyl-[acyl-carrier protein]. Reaction R01624. No gene is listed for this step.
(4) Acetyl-[acyl-carrier protein] + Malonyl-[acyl-carrier protein] => Acetoacetyl-[acp]. Reaction R04355 (Glo7428_1372, Glo7428_2232), as in step 1 of module M00083.
* Alternative to steps 3-4: Acetyl-CoA + Malonyl-[acyl-carrier protein] => Acetoacetyl-[acp]. Acetyl-CoA + Malonyl-[acyl-carrier protein] <=> Acetoacetyl-[acp] + CoA + CO2 (R10707, EC 2.3.1.180). Catalysed by 3-oxoacyl-[acyl-carrier-protein] synthase III: Glo7428_3464.

Further reactions
* Hexadecanoic acid => Palmitoyl-CoA. ATP + Hexadecanoic acid + CoA <=> AMP + Palmitoyl-CoA + Diphosphate (R01280, EC 6.2.1.3). Catalysed by long-chain-fatty-acid---CoA ligase: Glo7428_1327, Glo7428_3258.
* Hexadecanoyl-[acp] => 3-Oxostearoyl-[acp]. Hexadecanoyl-[acp] + Malonyl-[acyl-carrier protein] <=> 3-Oxostearoyl-[acp] + Acyl-carrier protein + CO2 (R07762, EC 2.3.1.179). Catalysed by 3-oxoacyl-[acyl-carrier-protein] synthase II: Glo7428_1372, Glo7428_2232.
* 3-Oxostearoyl-[acp] => (3R)-3-Hydroxyoctadecanoyl-[acyl-carrier protein]. 3-Oxostearoyl-[acp] + NADPH + H+ <=> (3R)-3-Hydroxyoctadecanoyl-[acyl-carrier protein] + NADP+ (R07763, EC 1.1.1.100). Catalysed by 3-oxoacyl-[acyl-carrier protein] reductase: Glo7428_0237, Glo7428_3755, Glo7428_3949.
* (3R)-3-Hydroxyoctadecanoyl-[acyl-carrier protein] => (2E)-Octadecenoyl-[acp]. (3R)-3-Hydroxyoctadecanoyl-[acyl-carrier protein] <=> (2E)-Octadecenoyl-[acp] + H2O (R07764, EC 2.3.1.-, 4.2.1.-). Catalysed by 3-hydroxyacyl-[acyl-carrier-protein] dehydratase: Glo7428_2552.
* (2E)-Octadecenoyl-[acp] => Octadecanoyl-[acyl-carrier protein]. (2E)-Octadecenoyl-[acp] + NADH + H+ <=> Octadecanoyl-[acyl-carrier protein] + NAD+ (R07765, EC 1.3.1.9). Catalysed by enoyl-[acyl-carrier protein] reductase I: Glo7428_2211.
* Links Stearoyl-CoA and Oleoyl-CoA. Stearoyl-CoA + 2 Ferrocytochrome b5 + Oxygen + 2 H+ <=> Oleoyl-CoA + 2 Ferricytochrome b5 + 2 H2O (R02222, EC 1.14.19.1). Catalysed by stearoyl-CoA desaturase (Delta-9 desaturase): Glo7428_1169.

Modules complete in this genome
* beta-Oxidation, acyl-CoA synthesis (M00086)
* Fatty acid biosynthesis, initiation (M00082)
* Fatty acid biosynthesis, elongation (M00083)
